One subsystem of . (ModelSEED/MicrobiomeNotebooks), a genome-scale metabolic model of an organism or community that the file does not name: 3 reactions and 2 genes.
The model file names no subsystems; reactions are grouped by the subsystem or pathway that their identifiers have in BiGG, VMH, KEGG or MetaCyc, so a group may be only a fragment of its pathway.

- H2O + Indole-3-acetamide → NH3 + Indoleacetate in the cytosol. Indole-3-acetamide amidohydrolase (EC 3.5.1.4), encoded by OHCFJE_12330 or OHCFJE_17375.
- 2-Amino-3-carboxymuconate semialdehyde → H2O + Quinolinate in the cytosol. rxn02989, no gene assigned.
- 2-Oxoadipate + NAD + CoA + H+ → NADH + CO2 + Glutaryl-CoA in the cytosol. 2-oxoadipate dehydrogenase complex (EC 1.2.4.2, 1.8.1.4, 2.3.1.61), no gene assigned.

Genes: OHCFJE_12330, OHCFJE_17375

Subsystem: Tryptophan metabolism